AGORA2 Streptococcus pneumoniae NP127: Reactions with no subsystem
Organism: Streptococcus pneumoniae NP127
4 reactions and 5 genes.

1. ATP synthase (four protons for one ATP) (ATPS4), EC 3.6.3.14
   ADP [cytosol] + 4 H+ [extracellular space] + phosphate [cytosol] → ATP [cytosol] + H2O [cytosol] + 3 H+ [cytosol]
   Genes: SPAR145_RS10495 and unknown genes and SPAR145_RS10505 and unknown gene and SPAR145_RS10500 and SPAR145_RS10485 and SPAR145_RS10490 and unknown gene

2. Trimethylamine N-oxide reductase (menaquinol 8) (TMAOR1), EC 1.6.6.9
   H+ + Menaquinol 8 + Trimethylamine N-oxide → H2O + Menaquinone 8 + trimethylamine  (cytosol)

3. bio1
   0.0079397 10-Formyltetrahydrofolate + 0.0079397 2-Demethylmenaquinone 8 + 0.0079397 5-Methyltetrahydrofolate + 0.0079397 acyl carrier protein + 0.0018061 Peptidoglycan polymer (n subunits) + 0.0079397 Adenosylcobalamin + 0.0018061 Anteisoheptadecanoyllipoteichoic acid (n=24), linked, unsubstituted + 0.0018061 Anteisoheptadecanoyllipoteichoic acid (n=24), linked, N-acetyl-D-glucosamine + 0.0018061 Anteisoheptadecanoyllipoteichoic acid (n=24), linked, D-alanine substituted + 0.0018061 Anteisoheptadecanoyllipoteichoic acid (n=24), linked, glucose substituted + 0.26756 L-alanine + 0.0079397 S-Adenosyl-L-methionine + 0.1934 L-arginine + 0.14833 L-asparagine + 0.14833 L-aspartate + 41.2914 ATP + 0.0079397 calcium(2+) + 0.0079397 Chloride + 0.0085871 cardiolipin (tetraoctadecanoyl, n-C18:0) + 0.0085871 cardiolipin (14-methyl-hexadecanoyl, anteiso-C17) + 0.0085871 cardiolipin (15-methyl-hexadecanoyl, iso-C17) + 0.0079397 CoA + 0.0079397 Co2+ + 0.026124 CTP + 0.0079397 Cu2+ + 0.056954 L-cysteine + 0.016206 dATP + 0.01067 dCTP + 0.01067 dGTP + DNA replication + 0.016206 dTTP + 0.0079397 FAD + 0.0079397 Fe2+ + 0.0079397 Fe3+ + 0.261 L-glutamine + 0.261 L-glutamate + 0.40933 Glycine + 0.0018061 glycerol teichoic acid (n=45), linked, unsubstituted + 0.0018061 glycerol teichoic acid (n=45), linked, D-ala substituted + 0.0018061 glycerol teichoic acid (n=45), linked, glucose substituted + 0.0079397 Reduced glutathione + 0.042403 GTP + 41.257 H+ + 0.081948 L-histidine + 0.0018061 Isoheptadecanoyllipoteichoic acid (n=24), linked, unsubstituted + 0.0018061 Isoheptadecanoyllipoteichoic acid (n=24), linked, N-acetyl-D-glucosamine + 0.0018061 Isoheptadecanoyllipoteichoic acid (n=24), linked, D-alanine substituted + 0.0018061 Isoheptadecanoyllipoteichoic acid (n=24), linked, glucose substituted + 0.27043 L-isoleucine + 0.0079397 potassium + 0.34746 L-leucine + 0.3237 L-lysine + 0.1135 L-methionine + 0.0079397 magnesium + 0.0079397 Mn2+ + 0.0079397 Menaquinone 8 + 0.0079397 NAD+ + 0.0079397 NADP+ + 0.0085871 phosphatidylethanolamine (dioctadecanoyl, n-C18:0) + 0.0085871 Phosphatidylethanolamine (14-methyl-hexadecanoyl, anteiso-C17) + 0.0085871 Phosphatidylethanolamine (15-methyl-hexadecanoyl, iso-C17) + 0.0085871 Phosphatidylglycerol (dioctadecanoyl, n-C18:0) + 0.0085871 Phosphatidylglycerol (14-methyl-hexadecanoyl, anteiso-C17) + 0.0085871 Phosphatidylglycerol (15-methyl-hexadecanoyl, iso-C17) + 0.17619 L-phenylalanine + 0.0079397 Protoheme + 0.16103 L-proline + Protein biosynthesis + 0.0079397 Putrescine + 0.0079397 Pyridoxal 5-phosphate + 0.0079397 Ubiquinone-8 + 0.0079397 Riboflavin + RNA transcription + 0.21675 L-serine + 0.0079397 Siroheme + 0.0079397 sulfate + 0.0079397 Spermidine + 0.0018061 Stearoyllipoteichoic acid (n=24), linked, unsubstituted + 0.0018061 Stearoyllipoteichoic acid (n=24), linked, N-acetyl-D-glucosamine + 0.0018061 Stearoyllipoteichoic acid (n=24), linked, D-alanine substituted + 0.0018061 Stearoyllipoteichoic acid (n=24), linked, glucose substituted + 0.0018061 minor teichoic acid (acetylgalactosamine glucose phosphate, n=30) + 0.0079397 5,6,7,8-Tetrahydrofolate + 0.0079397 Thiamine diphosphate + 0.18684 L-threonine + 0.054496 L-tryptophan + 0.11104 L-tyrosine + 0.0018061 Undecaprenyl diphosphate + 0.028225 UTP + 0.30772 L-valine + 0.0079397 Zinc → 0.0072242 Peptidoglycan polymer (n-1 subunits) + 41.257 ADP + 0.0079397 apoprotein + Produced biomass + 0.0079397 Cobinamide + 0.0079397 5,6-Dimethylbenzimidazole + 45.354 H2O + 41.2491 phosphate + 0.1849 Diphosphate  (cytosol)

4. Trimethylamine N-oxide reductase (demethylmenaquinol 8) (TMAOR2), EC 1.6.6.9
   2-Demethylmenaquinol 8 + H+ + Trimethylamine N-oxide → 2-Demethylmenaquinone 8 + H2O + trimethylamine  (cytosol)

Genes: SPAR145_RS10495, SPAR145_RS10505, SPAR145_RS10500, SPAR145_RS10485, SPAR145_RS10490